Reactions with no subsystem in Anaerotignum lactatifermentans (metagenomic species pangenome msp_0242) (part 2 of 3)
Subsystem of Gut microbiome atlas model msp_0242, a genome-scale metabolic model of Anaerotignum lactatifermentans (metagenomic species pangenome msp_0242). It holds 492 reactions.

157. anteisoheptadecanoyl-glycerol-3-phosphate O-acyltransferase, EC 2.3.1.15
   Glycerol-3-phosphate + fa12coa → CoA + 1-anteisoheptadecanoyl-sn-glycerol 3-phosphate  (cytosol)

158. anteisoheptadecanoyl-1-acylglycerol-3-phosphate O-acyltransferase, EC 2.3.1.51
   fa12coa + 1-anteisoheptadecanoyl-sn-glycerol 3-phosphate → CoA + 1,2-dianteisoheptadecanoyl-sn-glycerol 3-phosphate  (cytosol)

159. isotetradecanoyl-glycerol-3-phosphate O-acyltransferase, EC 2.3.1.15
   Glycerol-3-phosphate + fa1coa → CoA + 1-isotetradecanoyl-sn-glycerol 3-phosphate  (cytosol)

160. isotetradecanoyl-1-acylglycerol-3-phosphate O-acyltransferase, EC 2.3.1.51
   fa1coa + 1-isotetradecanoyl-sn-glycerol 3-phosphate → CoA + 1,2-diisotetradecanoyl-sn-glycerol 3-phosphate  (cytosol)

161. isopentadecanoyl-glycerol-3-phosphate O-acyltransferase, EC 2.3.1.15
   Glycerol-3-phosphate + fa3coa → CoA + 1-isopentadecanoyl-sn-glycerol 3-phosphate  (cytosol)

162. isopentadecanoyl-1-acylglycerol-3-phosphate O-acyltransferase, EC 2.3.1.51
   fa3coa + 1-isopentadecanoyl-sn-glycerol 3-phosphate → CoA + 1,2-diisopentadecanoyl-sn-glycerol 3-phosphate  (cytosol)

163. anteisopentadecanoyl-glycerol-3-phosphate O-acyltransferase, EC 2.3.1.15
   Glycerol-3-phosphate + fa4coa → CoA + 1-anteisopentadecanoyl-sn-glycerol 3-phosphate  (cytosol)

164. anteisopentadecanoyl-1-acylglycerol-3-phosphate O-acyltransferase, EC 2.3.1.51
   fa4coa + 1-anteisopentadecanoyl-sn-glycerol 3-phosphate → CoA + 1,2-dianteisopentadecanoyl-sn-glycerol 3-phosphate  (cytosol)

165. isohexadecanoyl-glycerol-3-phosphate O-acyltransferase, EC 2.3.1.15
   Glycerol-3-phosphate + fa6coa → CoA + 1-isohexadecanoyl-sn-glycerol 3-phosphate  (cytosol)

166. isohexadecanoyl-1-acylglycerol-3-phosphate O-acyltransferase, EC 2.3.1.51
   fa6coa + 1-isohexadecanoyl-sn-glycerol 3-phosphate → CoA + 1,2-diisohexadecanoyl-sn-glycerol 3-phosphate  (cytosol)

167. 2-acyl-glycerophospho-ethanolamine acyltransferase (n-C18:0), EC 2.3.1.40
   ATP + H+ + ocdca + 2-Acyl-sn-glycero-3-phosphoethanolamine (n-C18:0) → PPi + AMP + phosphatidylethanolamine dioctadecanoyl  (cytosol)

168. 2-acyl-glycerophospho-glycerol acyltransferase (n-C18:0), EC 2.3.1.40
   ATP + H+ + ocdca + 2-Acyl-sn-glycero-3-phosphoglycerol octadecanoyl → PPi + AMP + Phosphatidylglycerol dioctadecanoyl  (cytosol)

169. fatty-acid-CoA ligase (octadecanoate transport via vectoral Co-A coupling), EC 6.2.1.3
   ATP + CoA + H+ + ocdca → PPi + AMP + strcoa  (cytosol)

170. stearoyl-1-acylglycerol-3-phosphate O-acyltransferase, EC 2.3.1.51
   strcoa + 1-octadecanoyl-sn-glycerol 3-phosphate → CoA + 1,2-dioctadecanoyl-sn-glycerol 3-phosphate  (cytosol)

171. 2-acyl-glycerophospho-ethanolamine acyltransferase (n-C16:1), EC 2.3.1.40
   ATP + H+ + hexadecenoate + 2-Acyl-sn-glycero-3-phosphoethanolamine hexadec-9-enoyl → PPi + AMP + phosphatidylethanolamine dihexadec-9enoyl  (cytosol)

172. 2-acyl-glycerophospho-glycerol acyltransferase (n-C16:1), EC 2.3.1.40
   ATP + H+ + hexadecenoate + 2-Acyl-sn-glycero-3-phosphoglycerol hexadec-9-enoyl → PPi + AMP + Phosphatidylglycerol dihexadec-9-enoyl  (cytosol)

173. fatty-acid-CoA ligase (hexadecenoate transport via vectoral Co-A coupling), EC 6.2.1.3
   ATP + CoA + H+ + hexadecenoate → PPi + AMP + Hexadecenoyl-CoA  (cytosol)

174. 2-acyl-glycerophospho-ethanolamine acyltransferase (n-C16:0), EC 2.3.1.40
   ATP + H+ + Palmitate + 2-Acyl-sn-glycero-3-phosphoethanolamine (n-C16:0) → PPi + AMP + phosphatidylethanolamine dihexadecanoyl  (cytosol)

175. 2-acyl-glycerophospho-glycerol acyltransferase (n-C16:0), EC 2.3.1.40
   ATP + H+ + Palmitate + 2-Acyl-sn-glycero-3-phosphoglycerol hexadecanoyl → PPi + AMP + Phosphatidylglycerol dihexadecanoyl  (cytosol)

176. 2-acyl-glycerophospho-ethanolamine acyltransferase (n-C18:1), EC 2.3.1.40
   ATP + H+ + octadecenoate + 2-Acyl-sn-glycero-3-phosphoethanolamine octadec-11-enoyl → PPi + AMP + phosphatidylethanolamine dioctadec-11-enoyl  (cytosol)

177. 2-acyl-glycerophospho-glycerol acyltransferase (n-C18:1), EC 2.3.1.40
   ATP + H+ + octadecenoate + 2-Acyl-sn-glycero-3-phosphoglycerol octadec-11-enoyl → PPi + AMP + Phosphatidylglycerol dioctadec-11-enoyl  (cytosol)

178. fatty-acid-CoA ligase (octadecenoate transport via vectoral Co-A coupling), EC 6.2.1.3
   ATP + CoA + H+ + octadecenoate → PPi + AMP + Octadecenoyl-CoA  (cytosol)

179. Lysophospholipase L1 (2-acylglycerophosphotidate, n-C14:1) (periplasm), EC 3.1.1.5
   H2O + 1-tetradec-7-enoyl-sn-glycerol 3-phosphate → H+ + Glycerol-3-phosphate + tetradecenoate  (cytosol)

180. 2-acyl-glycerophospho-ethanolamine acyltransferase (n-C14:1), EC 2.3.1.40
   ATP + H+ + tetradecenoate + 2-Acyl-sn-glycero-3-phosphoethanolamine tetradec-7-enoyl → PPi + AMP + phosphatidylethanolamine ditetradec-7-enoyl  (cytosol)

181. 2-acyl-glycerophospho-glycerol acyltransferase (n-C14:1), EC 2.3.1.40
   ATP + H+ + tetradecenoate + 2-Acyl-sn-glycero-3-phosphoglycerol tetradec-7-enoyl → PPi + AMP + Phosphatidylglycerol ditetradec-7-enoyl  (cytosol)

182. fatty-acid-CoA ligase (tetradecenoate transport via vectoral Co-A coupling), EC 6.2.1.3
   ATP + CoA + H+ + tetradecenoate → PPi + AMP + Tetradecenoyl-CoA  (cytosol)

183. fatty-acyl-ACP hydrolase, EC 3.1.2.14
   H2O + Octadecenoyl-ACP → H+ + ACP + octadecenoate  (cytosol)

184. fatty-acyl-ACP hydrolase, EC 3.1.2.14
   H2O + Hexadecenoyl-ACP → H+ + ACP + hexadecenoate  (cytosol)

185. fatty-acyl-ACP hydrolase, EC 3.1.2.14
   H2O + Tetradecenoyl-ACP → H+ + ACP + tetradecenoate  (cytosol)

186. Lysophospholipase L1 (2-acylglycerophosphotidate, n-C14:0) (periplasm), EC 3.1.1.5
   H2O + 1-tetradecanoyl-sn-glycerol 3-phosphate → H+ + Glycerol-3-phosphate + Myristic acid  (cytosol)

187. 2-acyl-glycerophospho-ethanolamine acyltransferase (n-C14:0), EC 2.3.1.40
   ATP + H+ + Myristic acid + 2-Acyl-sn-glycero-3-phosphoethanolamine tetradecanoyl → PPi + AMP + phosphatidylethanolamine ditetradecanoyl  (cytosol)

188. 2-acyl-glycerophospho-glycerol acyltransferase (n-C14:0), EC 2.3.1.40
   ATP + H+ + Myristic acid + 2-Acyl-sn-glycero-3-phosphoglycerol tetradecanoyl → PPi + AMP + Phosphatidylglycerol ditetradecanoyl  (cytosol)

189. myristoyl-1-acylglycerol-3-phosphate O-acyltransferase, EC 2.3.1.51
   Myristoyl-CoA + 1-tetradecanoyl-sn-glycerol 3-phosphate → CoA + 1,2-ditetradecanoyl-sn-glycerol 3-phosphate  (cytosol)

190. Lysophospholipase L1 (2-acylglycerophosphotidate, n-C12:0) (periplasm), EC 3.1.1.5
   H2O + 1-dodecanoyl-sn-glycerol 3-phosphate → H+ + Glycerol-3-phosphate + ddca  (cytosol)

191. 2-acyl-glycerophospho-ethanolamine acyltransferase (n-C12:0), EC 2.3.1.40
   ATP + H+ + ddca + 2-Acyl-sn-glycero-3-phosphoethanolamine dodecanoyl → PPi + AMP + phosphatidylethanolamine didodecanoyl  (cytosol)

192. 2-acyl-glycerophospho-glycerol acyltransferase (n-C12:0), EC 2.3.1.40
   ATP + H+ + ddca + 2-Acyl-sn-glycero-3-phosphoglycerol dodecanoyl → PPi + AMP + Phosphatidylglycerol didodecanoyl  (cytosol)

193. fatty-acid-CoA ligase (dodecanoate transport via vectoral Co-A coupling), EC 6.2.1.3
   ATP + CoA + H+ + ddca → PPi + AMP + Lauroyl-CoA  (cytosol)

194. Glycerone phosphate phosphohydrolase (alkaline optimum), EC 3.1.3.1
   H2O + Glycerone-phosphate → Phosphate + H+ + Glycerone  (cytosol)

195. Dethiobiotin:sulfur sulfurtransferase, EC 2.8.1.6
   2 S + Dethiobiotin → BIOT + H2S  (cytosol)

196. Biotin:apo-[acetyl-CoA:carbondioxide ligase (ADP-forming)] ligase, EC 6.3.4.15
   ATP + H+ + BIOT + Apo-[acetyl-CoA carboxylase] → PPi + AMP + Holo-[acetyl-CoA carboxylase]  (cytosol)

197. sn-Glycero-3-phospho-1-inositol glycerophosphohydrolase, EC 3.1.4.44, 3.1.4.46
   H2O + sn-glycero-3-Phospho-1-inositol → Glycerol-3-phosphate + L-Inositol  (cytosol)

198. 5-Methyltetrahyfrofolate:(acceptor) oxidoreductase, EC 1.5.1.20, 1.7.99.5
   5-10-Methylenetetrahydrofolate + FADH2 ⇌ FAD + 5-Methyltetrahydrofolate  (cytosol)

199. S-(5-deoxy-D-ribos-5-yl)-L-homocysteine homocysteine-lyase, EC 4.4.1.21
   H2O + S-Ribosylhomocysteine → D-Ribose + Homocysteine  (cytosol)

200. N-D-ribosylpurine ribohydrolase, EC 3.2.2.1
   H2O + Nebularine ⇌ D-Ribose + Purine  (cytosol)

201. Purine nucleoside:orthophosphate ribosyltransferase, EC 2.4.2.1
   Phosphate + H+ + Nebularine ⇌ Purine + Ribose 1-phosphate  (cytosol)

202. Pyrimidine-nucleoside:orthophosphate alpha-D-ribosyltransferase, EC 2.4.2.2
   Phosphate + N-D-Ribosylpyrimidine ⇌ Pyrimidine + Ribose 1-phosphate  (cytosol)

203. citrate hydro-lyase, EC 4.2.1.3
   Citrate ⇌ Isocitrate  (cytosol)

204. Lactose 6-phosphate galactohydrolase, EC 3.2.1.23
   H2O + Lactose-6-phosphate → Phosphate + H+ + LACT  (cytosol)

205. Lactose galactohydrolase, EC 3.2.1.108, 3.2.1.23
   H2O + LACT → D-Glucose + Galactose  (cytosol)

206. Amylomaltase (maltohexaose), EC 2.4.1.25
   Maltose + Maltohexaose ⇌ D-Glucose + Maltoheptaose  (cytosol)

207. Glucokinase, EC 2.7.1.2
   ATP + D-Glucose → ADP + beta-D-Glucose 6-phosphate  (cytosol)

208. beta-glucosidase (methyl-alpha-D-glucoside), EC 3.2.1.21
   H2O + alpha-Methyl-D-glucoside ⇌ D-Glucose + Methanol  (cytosol)

209. beta-glucosidase, EC 3.2.1.21
   H2O + beta-Methylglucoside ⇌ D-Glucose + Methanol  (cytosol)

210. Protein-L-glutamate-O4-methyl-ester acylhydrolase, EC 3.1.1.61
   H2O + Protein glutamate methyl ester ⇌ H+ + Methanol + Protein glutamate  (cytosol)

211. S-Adenosyl-L-methionine:protein-L-glutamate O-methyltransferase, EC 2.1.1.80
   S-Adenosyl-L-methionine + Protein glutamate → S-Adenosyl-homocysteine + Protein glutamate methyl ester  (cytosol)

212. uroporphyrinogen methyltransferase, EC 2.1.1.107
   2 S-Adenosyl-L-methionine + UroporphyrinogenIII ⇌ 2 S-Adenosyl-homocysteine + 4 H+ + Sirohydrochlorin  (cytosol)

213. sirohydrochlorin ferrochelatase
   Fe2+ + Sirohydrochlorin ⇌ 2 H+ + Siroheme  (cytosol)

214. aldose-1-epimerase, EC 5.1.3.3
   beta D-Galactose ⇌ Galactose  (cytosol)

215. butanoate:NAD+ delta2-oxidoreductase, EC 1.3.1.31
   NADH + H+ + 2-Butenoate → NAD + Butyrate  (cytosol)

216. Dihydrolipoamide:NAD+ oxidoreductase, EC 1.8.1.4
   NAD + Dihydrolipoamide ⇌ NADH + H+ + Lipoamide  (cytosol)

217. N-Acyl-O-acetylneuraminate O-acetylesterase, EC 3.1.1.53
   H2O + N-Acetyl-O-acetylneuraminate → Acetate + H+ + Neu5Ac  (cytosol)

218. 3-Hydroxy-2-methylpropanoate:NAD+ oxidoreductase, EC 1.1.1.31, 1.1.1.35
   NADH + H+ + 3-Oxo-2-methylpropanoate → NAD + 3-Hydroxyisobutyrate  (cytosol)

219. succinyl-CoA:3-hydroxy-3-methylglutarate CoA-transferase, EC 2.8.3.13
   Succinyl-CoA + Meglutol ⇌ Succinate + HMG-CoA  (cytosol)

220. Pyrimidine-5'-nucleotide phosphoribo(deoxyribo)hydrolase, EC 3.2.2.10
   H2O + Pyrimidine 5'-nucleotide → 3 H+ + ribose-5-phosphate + Pyrimidine  (cytosol)

221. 2-Acyl-sn-glycero-3-phosphocholine acylhydrolase, EC 3.1.1.5
   H2O + 3-Lysolecithin → Carboxylic acid + H+ + Glycerophosphocholine  (cytosol)

222. 2-Propyn-1-al:NAD+ oxidoreductase, EC 1.2.1.3
   H2O + NAD + 2-Propyn-1-al → NADH + 2 H+ + Propynoate  (cytosol)

223. dTDPglucose 4-epimerase, EC 5.1.3.2
   dTDPglucose ⇌ dTDP-galactose  (cytosol)

224. 2-Acetolactate methylmutase, EC 5.4.99.3, 1.1.1.86
   2-Oxo-3-hydroxyisovalerate → ALCTT  (cytosol)

225. 3'-Ribonucleotide phosphohydrolase, EC 3.1.3.6
   H2O + 3'-Ribonucleotide → Phosphate + H+ + Ribonucleoside  (cytosol)

226. Nucleoside-2',3'-cyclic-phosphate 3'-nucleotidohydrolase, EC 3.1.4.16
   H2O + 2',3'-Cyclic nucleotide → Nucleoside 3'-phosphate  (cytosol)

227. Galactosylglycerol galactohydrolase, EC 3.2.1.23
   H2O + Galactosylglycerol → Glycerol + Galactose  (cytosol)

228. Digalactosylceramide galactohydrolase, EC 3.2.1.22
   H2O + Digalactosylceramide → Galactose + Cerebroside  (cytosol)

229. Trihexosylceramide N-acetylhexosaminohydrolase, EC 3.2.1.52
   H2O + Globoside → N-Acetyl-D-chondrosamine + Trihexosylceramide  (cytosol)

230. 3-Phospho-D-erythronate hydro-lyase, EC 4.2.1.11
   3-Phospho-D-erythronate ⇌ H2O + Phosphoenol-4-deoxy-3-tetrulosonate  (cytosol)

231. (S)-4-Amino-5-oxopentanoate:NADP+ 5-oxidoreductase, EC 1.2.1.41
   NADP + Phosphate + L-Glutamate1-semialdehyde ⇌ NADPH + L-Glutamyl 1-phosphate  (cytosol)

232. Glycoprotein-N-acetyl-D-glucosaminyl-phospho-D-mannose, EC 3.1.4.45
   H2O + Glycoprotein N-acetyl-D-glucosaminyl-phospho-D-mannose → N-Acetyl-D-glucosamine + Glycoprotein phospho-D-mannose  (cytosol)

233. beta-D-Galactopyranosyl-(13)-N-acetyl-D-hexosamine:phosphate, EC 2.4.1.211
   Phosphate + H+ + Lacto-N-biose ⇌ N-Acetyl-D-glucosamine + D-Galactose 1-phosphate  (cytosol)

234. D-galactose 1-phosphatase, EC 3.1.3.10
   H2O + D-Galactose 1-phosphate → Phosphate + H+ + Galactose  (cytosol)

235. 1-(1-Alkenyl)-sn-glycero-3-phosphocholine acylhydrolase, EC 3.1.1.5
   H2O + 1-Alkenylglycerophosphocholine → H+ + Glycerophosphocholine + Alkenate  (cytosol)

236. ATP:L-methione S-adenosyltransferase, EC 2.5.1.6
   H2O + ATP + Selenomethionine ⇌ Phosphate + PPi + Se-Adenosylselenomethionine  (cytosol)

237. dTDP-6-deoxy-L-mannose:NADP+ 4-oxidoreductase, EC 1.1.1.133
   NADPH + H+ + GDP-4-oxo-L-rhamnose → NADP + GDP-L-rhamnose  (cytosol)

238. rxn03282, EC 1.1.1.1
   NAD + 5beta-Cholestane-3alpha,7alpha,26-triol ⇌ NADH + H+ + 3alpha,7alpha-Dihydroxy-5beta-cholestan-26-al  (cytosol)

239. 3alpha,7alpha-Dihydroxy-5beta-cholestan-26-al:NAD+ oxidoreductase, EC 1.2.1.3
   H2O + NAD + 3alpha,7alpha-Dihydroxy-5beta-cholestan-26-al → NADH + 2 H+ + 3alpha,7alpha-Dihydroxy-5beta-cholestanate  (cytosol)

240. Selenocystathionine Lysteine-lyase (deaminating), EC 4.4.1.1
   H2O + Selenocystathionine ⇌ NH3 + 2-Oxobutyrate + Selenocysteine  (cytosol)

241. Se-Adenosylselenohomocysteine hydrolase, EC 3.3.1.1
   H2O + Se-Adenosylselenohomocysteine ⇌ Adenosine + Selenohomocysteine  (cytosol)

242. Bilirubin beta-diglucuronide glucuronosohydrolase, EC 3.2.1.31
   2 H2O + 4 H+ + Bilirubin-bisglucuronoside → 2 Glucuronate + D-Urobilinogen  (cytosol)

243. Bilirubin beta-diglucuronide glucuronosohydrolase, EC 1.-.-.-, 3.2.1.31
   2 H2O + 6 H+ + Bilirubin-bisglucuronoside + Donor ⇌ 2 Glucuronate + D-Urobilinogen + Oxidized donor  (cytosol)

244. Undecaprenyl-diphospho-N-acetylmuramoyl-(N-acetylglucosamine)-, EC 6.3.1.2
   ATP + NH3 + Undecaprenyl-diphospho-N-acetylmuramoyl--N-acetylglucosamine-L-ala-D-glu-meso-2-6-diaminopimeloyl-D-ala-D-ala → ADP + Phosphate + H+ + Undecaprenyl-diphospho-N-acetylmuramoyl-(N-acetylglucosamine)-L-alanyl-D-glutaminyl-meso-2,6-diaminopimeloyl-D-alanyl-D-alanine  (cytosol)

245. Gal-beta1->3GalNAc-beta1->4Gal-beta1->4Glc-beta1->1'Cer, EC 3.2.1.23
   H2O + GA1 → Galactose + GA2  (cytosol)

246. beta-D-Galactosyl-1,4-beta-D-glucosylceramide, EC 3.2.1.52
   H2O + GA2 → N-Acetyl-D-chondrosamine + LacCer  (cytosol)

247. Acylneuraminyl hydrolase, EC 3.2.1.18
   H2O + GQ1 → Neu5Ac + GT1b  (cytosol)

248. rxn03467, EC 3.2.1.18
   H2O + GT1b → Neu5Ac + GD1b  (cytosol)

249. rxn03548, EC 1.1.1.1
   trans-3-Chloro-2-propene-1-ol → 2 H+ + 3-Chloroallyl aldehyde  (cytosol)

250. ADPglucose:sn-glycerol-3-phosphate 2-beta-D-glucosyltransferase, EC 1.2.1.3
   H2O + 3-Chloroallyl aldehyde → 3 H+ + cis-3-Chloroacrylic acid  (cytosol)

251. rxn03549, EC 1.1.1.1
   cis-3-Chloro-2-propene-1-ol → 2 H+ + 3-Chloroallyl aldehyde  (cytosol)

252. trans-hexaprenyltranstransferase, EC 2.5.1.30
   Isopentenyldiphosphate + all-trans-Hexaprenyl diphosphate → PPi + all-trans-Heptaprenyl diphosphate  (cytosol)

253. (R)-2-Hydroxyacid:NADP+ oxidoreductase, EC 1.1.1.272
   NADP + (S)-3-Sulfolactate ⇌ NADPH + H+ + 3-Sulfopyruvate  (cytosol)

254. nitric oxide, NAD(P)H2:oxygen oxidoreductase, EC 1.14.12.17
   NADH + 2 O2 + 2 NO → NAD + H+ + 2 Nitrate  (cytosol)

255. Nitrite:(acceptor) oxidoreductase, EC 1.7.99.4
   2 H+ + 2 Cytochrome c2+ + Nitrate → H2O + Nitrite + 2 Cytochrome c3+  (cytosol)

256. nitric oxide, NADPH2:oxygen oxidoreductase, EC 1.14.12.17
   NADPH + 2 O2 + 2 NO → NADP + H+ + 2 Nitrate  (cytosol)

257. L-serine:NADP+ 3-oxidoreductase, EC 1.1.1.276
   NADPH + H+ + 2-Aminomalonate semialdehyde → NADP + L-Serine  (cytosol)

258. Phosphatidylserine syntase (Ecoli), EC 2.7.8.8
   L-Serine + CDP-diacylglycerol → CMP + phosphatidylserine (Ecoli)  (cytosol)

259. ferreirin:NADP+ oxidoreductase, EC 1.3.1.45
   NADPH + H+ + Dehydroferreirin ⇌ NADP + Ferreirin  (cytosol)

260. L-iditol:NAD+ 2-oxidoreductase, EC 1.1.1.14
   NADH + H+ + L-Sorbose → NAD + L-Iditol  (cytosol)

261. di-trans,poly-cis-decaprenyl-diphosphate:isopentenyl-diphosphate, EC 2.5.1.31
   Isopentenyldiphosphate + all trans Decaprenyl diphosphate → PPi + Bactoprenyl diphosphate  (cytosol)

262. murein polymerizing transglycosylase 2 (three linked units)
   Undecaprenyl-diphospho-N-acetylmuramoyl--N-acetylglucosamine-L-ala-D-glu-meso-2-6-diaminopimeloyl-D-ala-D-ala + two linked disacharide pentapeptide murein units (uncrosslinked, middle of chain) ⇌ Bactoprenyl diphosphate + three linked disacharide pentapeptide murein units (uncrosslinked, middle of chain)  (cytosol)

263. murein crosslinking transpeptidase 1A:(A2pm->D-ala) (periplasm)
   three linked disacharide pentapeptide murein units (uncrosslinked, middle of chain) ⇌ 2 D-Alanine + three disacharide linked murein units (pentapeptide crosslinked tetrapeptide (A2pm->D-ala) tetrapeptide corsslinked tetrapeptide (A2pm->D-ala)) (middle of chain)  (cytosol)

264. murein D,D-carboxypeptidase (murein5px4p) (periplasm), EC 3.4.16.4
   H2O + two disacharide linked murein units, pentapeptide crosslinked tetrapeptide (A2pm->D-ala) (middle of chain) ⇌ D-Alanine + two disacharide linked murein units, tetrapeptide corsslinked tetrapeptide (A2pm->D-ala) (middle of chain)  (cytosol)

265. murein D,D-carboxypeptidase (murein5px4px4p) (periplasm), EC 3.4.16.4
   H2O + three disacharide linked murein units (pentapeptide crosslinked tetrapeptide (A2pm->D-ala) tetrapeptide corsslinked tetrapeptide (A2pm->D-ala)) (middle of chain) ⇌ D-Alanine + three disacharide linked murein units (tetrapeptide crosslinked tetrapeptide (A2pm->D-ala) & tetrapeptide corsslinked tetrapeptide (A2pm->D-ala)) (middle of chain)  (cytosol)

266. murein D,D-carboxypeptidase (murein5p5p) (periplasm), EC 3.4.16.4
   H2O + two linked disacharide pentapeptide murein units (uncrosslinked, middle of chain) ⇌ D-Alanine + two linked disacharide pentapeptide and tetrapeptide murein units (uncrosslinked, middle of chain)  (cytosol)

267. murein D,D-carboxypeptidase (murein5p4p) (periplasm), EC 3.4.16.4
   H2O + two linked disacharide pentapeptide and tetrapeptide murein units (uncrosslinked, middle of chain) ⇌ D-Alanine + two linked disacharide tetrapeptide murein units (uncrosslinked, middle of chain)  (cytosol)

268. murein D,D-carboxypeptidase (murein5p3p) (periplasm), EC 3.4.16.4
   H2O + two linked disacharide pentapeptide and tripeptide murein units (uncrosslinked, middle of chain) ⇌ D-Alanine + two linked disacharide tetrapeptide and tripeptide murein units (uncrosslinked, middle of chain)  (cytosol)

269. murein L,D-carboxypeptidase (murein4p3p) (periplasm), EC 3.4.17.13
   H2O + two linked disacharide tetrapeptide and tripeptide murein units (uncrosslinked, middle of chain) ⇌ D-Alanine + two linked disacharide tripeptide murein units (uncrosslinked, middle of chain)  (cytosol)

270. D-alanine-poly(phosphoribitol) ligase, EC 6.1.1.13
   45 ATP + 45 D-Alanine + Prenol-45n teichoic acid → 45 PPi + 45 AMP + Prenol-45n teichoic acid-alanine substituted  (cytosol)

271. murein D,D-endopeptidase (murein5px4p) (periplasm)
   H2O + two disacharide linked murein units, pentapeptide crosslinked tetrapeptide (A2pm->D-ala) (middle of chain) ⇌ two linked disacharide pentapeptide and tetrapeptide murein units (uncrosslinked, middle of chain)  (cytosol)

272. 5'-ribonucleotide phosphohydrolase, EC 3.1.3.5
   H2O + 5'-Ribonucleotide → Phosphate + H+ + Ribonucleoside  (cytosol)

273. FACOAL140(ISO), EC 6.2.1.3
   ATP + CoA + H+ + fa1 → PPi + AMP + fa1coa  (cytosol)

274. FACOAL150(anteiso), EC 6.2.1.3
   ATP + CoA + H+ + fa4 → PPi + AMP + fa4coa  (cytosol)

275. FACOAL150(ISO), EC 6.2.1.3
   ATP + CoA + H+ + fa3 → PPi + AMP + fa3coa  (cytosol)

276. FACOAL160(ISO), EC 6.2.1.3
   ATP + CoA + H+ + fa6 → PPi + AMP + fa6coa  (cytosol)

277. FACOAL170(anteiso), EC 6.2.1.3
   ATP + CoA + H+ + fa12 → PPi + AMP + fa12coa  (cytosol)

278. FACOAL170(ISO), EC 6.2.1.3
   ATP + CoA + H+ + fa11 → PPi + AMP + fa11coa  (cytosol)

279. Chloride:hydrogen-peroxide oxidoreductase, EC 1.11.1.10
   H2O2 + 2 Cl- + 2 RH ⇌ 2 H2O + 2 RCl  (cytosol)

280. chloride:hydrogen-peroxide oxidoreductase, EC 1.11.1.10
   H2O2 + Cl- + RH ⇌ 2 H2O + RCl  (cytosol)

281. Aldehyde:NAD+ oxidoreductase, EC 1.2.1.3
   H2O + NAD + RCHO → NADH + Carboxylic acid + 2 H+  (cytosol)

282. 3-Acylpyruvate acylhydrolase, EC 3.7.1.5
   H2O + 3-Acylpyruvate → Pyruvate + Carboxylic acid + H+  (cytosol)

283. Secondary_alcohol:NAD+ oxidoreductase, EC 1.1.1.1
   NADH + H+ + Ketone → NAD + Secondary alcohol  (cytosol)

284. Orthophosphoric-monoester phosphohydrolase (alkaline optimum), EC 3.1.3.1, 3.1.3.2
   H2O + Phosphate monoester → Phosphate + Alcohol + H+  (cytosol)

285. Dethiobiotin:sulfur sulfurtransferase, EC 2.8.1.6
   2 S-Adenosyl-L-methionine + S + Dethiobiotin → 2 L-Methionine + BIOT + 2 5'-Deoxyadenosine  (cytosol)

286. Formate acetyltransferase-glycine, EC 1.97.1.4
   S-Adenosyl-L-methionine + Dihydroflavodoxin + [Formate C-acetyltransferase]-glycine ⇌ L-Methionine + 5'-Deoxyadenosine + Flavodoxin semiquinone + [Formate C-acetyltransferase]-glycin-2-yl radical  (cytosol)

287. L-methionine:thioredoxin-disulfide S-oxidoreductase, EC 1.8.4.11, 1.8.4.13
   H2O + L-Methionine + trdox ⇌ trdrd + L-Methionine (S)-S-oxide  (cytosol)

288. APSPTi, EC 1.8.4.10
   APS + trdrd → AMP + Sulfite + trdox  (cytosol)

289. peptide-L-methionine:thioredoxin-disulfide S-oxidoreductase, EC 1.8.4.11
   H2O + trdox + Peptide-L-methionine ⇌ trdrd + Peptide-L-methionine (S)-S-oxide  (cytosol)

290. cysteine synthase (Thiosulfate), EC 4.2.99.8, 2.5.1.47, 2.5.1.49
   H2S2O3 + O-Acetyl-L-serine + trdrd → Acetate + Sulfite + L-Cysteine + trdox  (cytosol)

291. peptide-methionine:thioredoxin-disulfide S-oxidoreductase, EC 1.8.4.12
   H2O + trdox + Peptide-L-methionine ⇌ trdrd + Peptide-L-methionine (R)-S-oxide  (cytosol)

292. 2'-Deoxyribonucleoside triphosphate:oxydized-thioredoxin, EC 1.17.4.2
   Ribonucleoside triphosphate + trdrd → H2O + 2'-Deoxyribonucleoside triphosphate + trdox  (cytosol)

293. L-Histidinal:NAD+ oxidoreductase, EC 1.1.1.23
   2 NADH + H+ + L-Histidine → H2O + 2 NAD + L-Histidinal  (cytosol)

294. 2-Lysophosphatidylcholine acylhydrolase, EC 3.1.1.5
   2 H2O + Lecithin → 2 Carboxylic acid + 2 H+ + Glycerophosphocholine  (cytosol)

295. (S)-2-Hydroxy-acid:oxygen 2-oxidoreductase, EC 1.1.3.15
   O2 + (S)-2-Hydroxyacid → H2O2 + 2-Oxo acid  (cytosol)

296. rxn05778, EC 1.4.1.1, 1.4.1.2, 1.4.1.3, 1.4.1.4, 1.4.1.5, 1.4.1.7, 1.4.1.8, 1.4.1.9, 1.4.1.10, 1.4.1.12, 1.4.1.15, 1.4.1.19, 1.4.1.20
   NADH + NH3 + 2-Oxo acid → H2O + NAD + alpha-Amino acid  (cytosol)

297. rxn05779, EC 1.4.1.1, 1.4.1.2, 1.4.1.3, 1.4.1.4, 1.4.1.5, 1.4.1.7, 1.4.1.8, 1.4.1.9, 1.4.1.10, 1.4.1.12, 1.4.1.15, 1.4.1.19, 1.4.1.20
   NADPH + NH3 + 2-Oxo acid → H2O + NADP + alpha-Amino acid  (cytosol)

298. acyl-[acyl-carrier-protein]:NAD+ oxidoreductase, EC 1.3.1.9
   NADH + H+ + trans-2,3-Dehydroacyl-[acyl-carrier protein] → NAD + Acyl-[acyl-carrier protein]  (cytosol)

299. NADH:ubiquinone oxidoreductase, EC 1.6.5.3
   NADH + H+ + Q → NAD + QH2  (cytosol)

300. Protein glutamine amidohydrolase, EC 3.5.1.44
   H2O + Protein glutamine → NH3 + Protein glutamate  (cytosol)

301. ATP:N-acyl-D-mannosamine 6-phosphotransferase, EC 2.7.1.60
   ATP + N-Acyl-D-mannosamine → ADP + N-Acyl-D-mannosamine 6-phosphate  (cytosol)

302. N-Acyl-D-glucosamine 6-phosphate 2-epimerase, EC 5.1.3.9
   N-Acyl-D-mannosamine 6-phosphate ⇌ N-Acyl-D-glucosamine 6-phosphate  (cytosol)

303. rxn06285, EC 2.1.1.72
   S-Adenosyl-L-methionine + DNA adenine → S-Adenosyl-homocysteine + H+ + DNA 6-methylaminopurine  (cytosol)

304. tRNA-uridine uracilmutase, EC 5.4.99.12
   tRNA uridine → tRNA pseudouridine  (cytosol)

305. alpha-L-fucoside fucohydrolase, EC 3.2.1.51
   H2O + alpha-L-Fucoside → Alcohol + L-Fucose  (cytosol)

306. (3R)-3-Hydroxyacyl-CoA hydro-lyase, EC 4.2.1.17
   (R)-3-Hydroxyacyl-CoA ⇌ H2O + cis-2,3-Dehydroacyl-CoA  (cytosol)

307. rxn06394, EC 3.2.1.18
   H2O + GM3 → Neu5Ac + LacCer  (cytosol)

308. tRNA-guanine:queuine tRNA-ribosyltransferase, EC 2.4.2.29
   Base Q + tRNA guanine → H+ + Guanine + tRNA queuine  (cytosol)

309. Monoamide of a dicarboxylic acid amidohydrolase, EC 3.5.1.3
   H2O + Monoamide of a dicarboxylic acid → NH3 + Dicarboxylate  (cytosol)

310. (S)-2-haloacid halidohydrolase, EC 3.8.1.2, 3.8.1.10
   H2O + (S)-2-Haloacid ⇌ 2 H+ + Halide + (R)-2-Hydroxyacid  (cytosol)

311. Monocarboxylic acid amide amidohydrolase, EC 3.5.1.4
   H2O + Monocarboxylic acid amide → NH3 + Carboxylic acid  (cytosol)

312. NADH:protein-disulfide oxidoreductase, EC 1.8.1.8
   NAD + Protein dithiol → NADH + H+ + Protein disulfide  (cytosol)

313. NADPH:protein-disulfide oxidoreductase, EC 1.8.1.8
   NADP + Protein dithiol ⇌ NADPH + H+ + Protein disulfide  (cytosol)

314. UDPglucose:poly(glycerol-phosphate) alpha-D-glucosyltransferase, EC 2.4.1.52
   UDP-glucose + (Glycerophosphate)n ⇌ UDP + alpha-D-Glucosylpoly(glycerol phosphate)  (cytosol)

315. S-(2-Hydroxyacyl)glutathione hydrolase, EC 3.1.2.6
   H2O + S-(2-Hydroxyacyl)glutathione → GSH + 2-Hydroxy carboxylate  (cytosol)

316. arsenate reductase, EC 1.20.4.1
   2 GSH + 2 H+ + Arsenate ⇌ H2O + Oxidized glutathione + Arsenite  (cytosol)

317. Aminoacyl-tRNA aminoacylhydrolase, EC 3.1.1.29
   H2O + N-Substituted aminoacyl-tRNA → H+ + tRNA + N-Substituted amino acid  (cytosol)

318. Digalactosyl-diacylglycerol galactohydrolase, EC 3.2.1.22
   H2O + DGDG → Galactose + MGDG  (cytosol)

319. rxn06760, EC 3.2.1.18
   H2O + GD1a → Neu5Ac + GM1  (cytosol)

320. D-Galactosyl-N-acetyl-D-galactosaminyl-(N-acetylneuraminyl)-D-, EC 3.2.1.23
   H2O + GM1 → Galactose + GM2  (cytosol)

321. rxn06752, EC 3.2.1.18
   H2O + GM2 → Neu5Ac + GA2  (cytosol)

322. Cyanoglycoside glucohydrolase, EC 3.2.1.21
   H2O + Cyanoglycoside → D-Glucose + Cyanohydrin  (cytosol)

323. rxn06889, EC 1.1.1.1
   cis-3-Chloro-2-propene-1-ol → 2 H+ + cis-3-Chloroallyl aldehyde  (cytosol)

324. Formyl-L-methionyl peptide amidohydrolase, EC 3.5.1.88
   H2O + Formyl-L-methionyl peptide ⇌ Formate + H+ + Methionyl peptide  (cytosol)

325. rubredoxin:superoxide oxidoreductase, EC 1.15.1.2
   2 H+ + O2- + Reduced rubredoxin ⇌ H2O2 + Oxidized rubredoxin  (cytosol)

326. N-carbamoyl-L-amino acid amidohydrolase, EC 3.5.1.87
   H2O + H+ + N-Carbamoyl-L-amino acid ⇌ CO2 + NH3 + L-Amino acid  (cytosol)

327. rxn07056, EC 3.5.1.1, 3.5.1.2, 3.5.1.3, 3.5.1.4, 3.5.1.5, 3.5.1.6, 3.5.1.12, 3.5.1.19, 3.5.1.20, 3.5.1.29, 3.5.1.30, 3.5.1.35, 3.5.1.38, 3.5.1.42, 3.5.1.43, 3.5.1.44
   H2O + Amide → NH3 + Carboxylic acid  (cytosol)

328. NADH:quinone oxidoreductase, EC 1.6.5.2
   NADH + H+ + Chinone → NAD + Quinol  (cytosol)

329. rxn07846, EC 4.6.1.-
   2 GTP ⇌ 2 PPi + cdiGMP  (cytosol)

330. cyclic bis(3->5')diguanylate 3-guanylylhydrolase, EC 3.1.4.52
   H2O + cdiGMP ⇌ 5'-Phosphoguanylyl(3'->5')guanosine  (cytosol)

331. 3-oxoacyl-[acyl-carrier-protein] reductase (n-C12:1), EC 1.1.1.100
   NADPH + H+ + 3-oxo-cis-dodec-5-enoyl-[acyl-carrier protein] → NADP + (R)-3-hydroxy-cis-dodec-5-enoyl-[acyl-carrier protein]  (cytosol)